# Fatty acid metabolism - Cutibacterium acnes 6609
KEGG pathway pcn01212
Organism: Cutibacterium acnes 6609 (Prokaryotes > Bacteria > Actinomycetota > Cutibacterium)
Derived from the reference map by orthology, which does not show that the pathway is active here.
Class: Pathway map

[Fatty acid biosynthesis, initiation (module M00082, partly present)]
Step 1: Acetyl-CoA => Malonyl-CoA. ATP + Acetyl-CoA + HCO3- <=> ADP + Orthophosphate + Malonyl-CoA (R00742, EC 6.4.1.2). Catalysed by acetyl-CoA/propionyl-CoA/long-chain acyl-CoA carboxylase, biotin carboxylase, biotin carboxyl carrier protein: TIB1ST10_08840.
Step 2: Malonyl-CoA => Malonyl-[acyl-carrier protein]. Malonyl-CoA + Acyl-carrier protein <=> CoA + Malonyl-[acyl-carrier protein] (R01626, EC 2.3.1.39). Catalysed by [acyl-carrier-protein] S-malonyltransferase: TIB1ST10_05060.
Step 3: From the substrate of step 1: Acetyl-CoA => Acetyl-[acyl-carrier protein]. Reaction R01624. No gene is listed for this step.
Step 4: Acetyl-[acyl-carrier protein] + Malonyl-[acyl-carrier protein] => Acetoacetyl-[acp]. Acetyl-[acyl-carrier protein] + Malonyl-[acyl-carrier protein] <=> Acetoacetyl-[acp] + CO2 + Acyl-carrier protein (R04355, EC 2.3.1.179). Catalysed by 3-oxoacyl-[acyl-carrier-protein] synthase II: TIB1ST10_05045.
  Alternative to steps 3-4: Acetyl-CoA + Malonyl-[acyl-carrier protein] => Acetoacetyl-[acp]. Acetyl-CoA + Malonyl-[acyl-carrier protein] <=> Acetoacetyl-[acp] + CoA + CO2 (R10707, EC 2.3.1.180). Catalysed by 3-oxoacyl-[acyl-carrier-protein] synthase III: TIB1ST10_05055.

[Further reactions]
  Acetoacetyl-[acp] => (3R)-3-Hydroxybutanoyl-[acyl-carrier protein]. (3R)-3-Hydroxybutanoyl-[acyl-carrier protein] + NADP+ <=> Acetoacetyl-[acp] + NADPH + H+ (R04533, EC 1.1.1.100). Catalysed by 3-oxoacyl-[acyl-carrier protein] reductase: TIB1ST10_09305.
  Butyryl-[acp] + Malonyl-[acyl-carrier protein] => 3-Oxohexanoyl-[acp]. Butyryl-[acp] + Malonyl-[acyl-carrier protein] <=> 3-Oxohexanoyl-[acp] + CO2 + Acyl-carrier protein (R04952, EC 2.3.1.179). Catalysed by 3-oxoacyl-[acyl-carrier-protein] synthase II: TIB1ST10_05045.
  3-Oxohexanoyl-[acp] => (3R)-3-Hydroxyhexanoyl-[acyl-carrier protein]. (3R)-3-Hydroxyhexanoyl-[acyl-carrier protein] + NADP+ <=> 3-Oxohexanoyl-[acp] + NADPH + H+ (R04953, EC 1.1.1.100). Catalysed by 3-oxoacyl-[acyl-carrier protein] reductase: TIB1ST10_09305.
  Hexanoyl-[acp] + Malonyl-[acyl-carrier protein] => 3-Oxooctanoyl-[acp]. Hexanoyl-[acp] + Malonyl-[acyl-carrier protein] <=> 3-Oxooctanoyl-[acp] + CO2 + Acyl-carrier protein (R04957, EC 2.3.1.179). Catalysed by 3-oxoacyl-[acyl-carrier-protein] synthase II: TIB1ST10_05045.
  3-Oxooctanoyl-[acp] => (3R)-3-Hydroxyoctanoyl-[acyl-carrier protein]. (3R)-3-Hydroxyoctanoyl-[acyl-carrier protein] + NADP+ <=> 3-Oxooctanoyl-[acp] + NADPH + H+ (R04536, EC 1.1.1.100). Catalysed by 3-oxoacyl-[acyl-carrier protein] reductase: TIB1ST10_09305.
  Octanoyl-[acp] + Malonyl-[acyl-carrier protein] => 3-Oxodecanoyl-[acp]. Octanoyl-[acp] + Malonyl-[acyl-carrier protein] <=> 3-Oxodecanoyl-[acp] + CO2 + Acyl-carrier protein (R04960, EC 2.3.1.179). Catalysed by 3-oxoacyl-[acyl-carrier-protein] synthase II: TIB1ST10_05045.
  3-Oxodecanoyl-[acp] => (3R)-3-Hydroxydecanoyl-[acyl-carrier protein]. (3R)-3-Hydroxydecanoyl-[acyl-carrier protein] + NADP+ <=> 3-Oxodecanoyl-[acp] + NADPH (R04534, EC 1.1.1.100). Catalysed by 3-oxoacyl-[acyl-carrier protein] reductase: TIB1ST10_09305.
  Decanoyl-[acp] + Malonyl-[acyl-carrier protein] => 3-Oxododecanoyl-[acp]. Decanoyl-[acp] + Malonyl-[acyl-carrier protein] <=> 3-Oxododecanoyl-[acp] + CO2 + Acyl-carrier protein (R04963, EC 2.3.1.179). Catalysed by 3-oxoacyl-[acyl-carrier-protein] synthase II: TIB1ST10_05045.
  3-Oxododecanoyl-[acp] => (3R)-3-Hydroxydodecanoyl-[acyl-carrier protein]. (3R)-3-Hydroxydodecanoyl-[acyl-carrier protein] + NADP+ <=> 3-Oxododecanoyl-[acp] + NADPH + H+ (R04964, EC 1.1.1.100). Catalysed by 3-oxoacyl-[acyl-carrier protein] reductase: TIB1ST10_09305.
  Dodecanoyl-[acyl-carrier protein] + Malonyl-[acyl-carrier protein] => 3-Oxotetradecanoyl-[acp]. Dodecanoyl-[acyl-carrier protein] + Malonyl-[acyl-carrier protein] <=> 3-Oxotetradecanoyl-[acp] + CO2 + Acyl-carrier protein (R04726, EC 2.3.1.179). Catalysed by 3-oxoacyl-[acyl-carrier-protein] synthase II: TIB1ST10_05045.
  3-Oxotetradecanoyl-[acp] => (3R)-3-Hydroxytetradecanoyl-[acyl-carrier protein]. (3R)-3-Hydroxytetradecanoyl-[acyl-carrier protein] + NADP+ <=> 3-Oxotetradecanoyl-[acp] + NADPH + H+ (R04566, EC 1.1.1.100). Catalysed by 3-oxoacyl-[acyl-carrier protein] reductase: TIB1ST10_09305.
  Tetradecanoyl-[acp] + Malonyl-[acyl-carrier protein] => 3-Oxohexadecanoyl-[acp]. Tetradecanoyl-[acp] + Malonyl-[acyl-carrier protein] <=> 3-Oxohexadecanoyl-[acp] + CO2 + Acyl-carrier protein (R04968, EC 2.3.1.179). Catalysed by 3-oxoacyl-[acyl-carrier-protein] synthase II: TIB1ST10_05045.
  3-Oxohexadecanoyl-[acp] => (3R)-3-Hydroxypalmitoyl-[acyl-carrier protein]. (3R)-3-Hydroxypalmitoyl-[acyl-carrier protein] + NADP+ <=> 3-Oxohexadecanoyl-[acp] + NADPH + H+ (R04543, EC 1.1.1.100). Catalysed by 3-oxoacyl-[acyl-carrier protein] reductase: TIB1ST10_09305.
  Hexadecanoic acid => Palmitoyl-CoA. ATP + Hexadecanoic acid + CoA <=> AMP + Palmitoyl-CoA + Diphosphate (R01280, EC 6.2.1.3). Catalysed by long-chain-fatty-acid---CoA ligase: TIB1ST10_08390, TIB1ST10_11395.
  Hexadecanoyl-[acp] => 3-Oxostearoyl-[acp]. Hexadecanoyl-[acp] + Malonyl-[acyl-carrier protein] <=> 3-Oxostearoyl-[acp] + Acyl-carrier protein + CO2 (R07762, EC 2.3.1.179). Catalysed by 3-oxoacyl-[acyl-carrier-protein] synthase II: TIB1ST10_05045.
  3-Oxostearoyl-[acp] => (3R)-3-Hydroxyoctadecanoyl-[acyl-carrier protein]. 3-Oxostearoyl-[acp] + NADPH + H+ <=> (3R)-3-Hydroxyoctadecanoyl-[acyl-carrier protein] + NADP+ (R07763, EC 1.1.1.100). Catalysed by 3-oxoacyl-[acyl-carrier protein] reductase: TIB1ST10_09305.

[Modules complete in this genome]
  beta-Oxidation, acyl-CoA synthesis (M00086)
